Cardiolipin Biosynthesis CL(i-14:0/i-14:0/i-15:0/18:0) (SMP0392965)

Organism: Homo sapiens
Category: Metabolite Pathway / Metabolic

Summary
Cardiolipin (CL) is an important component of the inner mitochondrial membrane where it constitutes about 20% of the total lipid composition. It is essential for the optimal function of numerous enzymes that are involved in mitochondrial energy metabolism (Wikipedia). Cardiolipin biosynthesis occurs mainly in the mitochondria, but there also exists an alternative synthesis route for CDP-diacylglycerol that takes place in the endoplasmic reticulum. This second route may supplement this pathway. All membrane-localized enzymes are coloured dark green in the image. First, dihydroxyacetone phosphate (or glycerone phosphate) from glycolysis is used by the cytosolic enzyme glycerol-3-phosphate dehydrogenase [NAD(+)] to synthesize sn-glycerol 3-phosphate. Second, the mitochondrial outer membrane enzyme glycerol-3-phosphate acyltransferase esterifies an acyl-group to the sn-1 position of sn-glycerol 3-phosphate to form 1-acyl-sn-glycerol 3-phosphate (lysophosphatidic acid or LPA). Third, the enzyme 1-acyl-sn-glycerol-3-phosphate acyltransferase converts LPA into phosphatidic acid (PA or 1,2-diacyl-sn-glycerol 3-phosphate) by esterifying an acyl-group to the sn-2 position of the glycerol backbone. PA is then transferred to the inner mitochondrial membrane to continue cardiolipin synthesis. Fourth, magnesium-dependent phosphatidate cytidylyltransferase catalyzes the conversion of PA into CDP-diacylglycerol. Fifth, CDP-diacylglycerol--glycerol-3-phosphate 3-phosphatidyltransferase synthesizes phosphatidylglycerophosphate (PGP). Sixth, phosphatidylglycerophosphatase and protein-tyrosine phosphatase dephosphorylates PGP to form phosphatidylglycerol (PG). Last, cardiolipin synthase catalyzes the synthesis of cardiolipin by transferring a phosphatidyl group from a second CDP-diacylglycerol to PG. It requires a divalent metal cation cofactor.

Reactions among these elements
1. Dihydroxyacetone phosphate + NADH => Glycerol 3-phosphate + NAD; catalyst: Glycerol-3-phosphate dehydrogenase [NAD(+)], cytoplasmic (GPD1)
2. Isotetradecanoyl-CoA + Glycerol 3-phosphate => Coenzyme A + LysoPA(i-14:0/0:0); catalyst: Glycerol-3-phosphate acyltransferase (GPAM)
3. LysoPA(i-14:0/0:0) + Isotetradecanoyl-CoA => PA(i-14:0/i-14:0) + Coenzyme A; catalyst: 1-Acyl-sn-glycerol-3-phosphate acyltransferase epsilon (AGPAT5)
4. Cytidine triphosphate + PA(i-14:0/i-14:0) => Pyrophosphate + CDP-DG(i-14:0/i-14:0); catalyst: Phosphatidate cytidylyltransferase 2 (CDS2)
5. CDP-DG(i-14:0/i-14:0) + Glycerol 3-phosphate => PGP(i-14:0/i-14:0) + Cytidine monophosphate; catalyst: CDP-diacylglycerol--glycerol-3-phosphate 3-phosphatidyltransferase, mitochondrial (PGS1)

Proteins
Glycerol-3-phosphate dehydrogenase [NAD(+)], cytoplasmic (GPD1, P21695); 1-Acyl-sn-glycerol-3-phosphate acyltransferase epsilon (AGPAT5, Q9NUQ2); Phosphatidate cytidylyltransferase 2 (CDS2, O95674); CDP-diacylglycerol--glycerol-3-phosphate 3-phosphatidyltransferase, mitochondrial (PGS1, Q32NB8); Phosphatidylglycerophosphatase and protein-tyrosine phosphatase 1 (PTPMT1, Q8WUK0); Cardiolipin synthase (CRLS1, Q9UJA2); Glycerol-3-phosphate acyltransferase

Genes in the diagram
GPAM

Metabolites
CDP-DG(i-14:0/i-14:0); Coenzyme A; Cytidine monophosphate; Cytidine triphosphate; Dihydroxyacetone phosphate; Glycerol 3-phosphate; Hydrogen Ion; Isotetradecanoyl-CoA; LysoPA(i-14:0/0:0); NAD; NADH; PA(i-14:0/i-14:0); PG(16:0/16:0); PGP(i-14:0/i-14:0); Phosphate; Pyrophosphate; Water

References
PMID 16678169, PMID 21173190, PMID 22409430, PMID 16460752, PMID 24549054, PMID 7772607, PMID 14702039, PMID 17974005